irreversible_cochliobolus_maize_leaf_community (niazchebuet/mazie_CH): 4-hydroxyphenylacetate degradation
Organism: an organism or community that the file does not name
6 reactions and 3 genes.
The model file names no subsystems; reactions are grouped by the subsystem or pathway that their identifiers have in BiGG, VMH, KEGG or MetaCyc, so a group may be only a fragment of its pathway.

1. 4-hydroxy-2-oxo-heptandioate succinate semialdehyde-lyase (pyruvate-forming)
   4-Hydroxy-2-Oxo-Heptanedioate -> Succ-S-Ald + Pyruvate  (compartment p)
   Genes: GRMZM2G043887 or GRMZM2G002178

2. 4-hydroxy-2-oxo-heptandioate succinate semialdehyde-lyase (pyruvate-forming)
   4-Hydroxy-2-Oxo-Heptanedioate -> Succ-S-Ald + Pyruvate  (q)
   Genes: GRMZM2G043887 or GRMZM2G002178

3. (fwd)
   2-Oxohept-3-Enedioate + H2O -> 4-Hydroxy-2-Oxo-Heptanedioate  (compartment p)
   Genes: GRMZM2G024482

4. (rev)
   4-Hydroxy-2-Oxo-Heptanedioate -> 2-Oxohept-3-Enedioate + H2O  (compartment p)
   Genes: GRMZM2G024482

5. (fwd)
   2-Oxohept-3-Enedioate + H2O -> 4-Hydroxy-2-Oxo-Heptanedioate  (q)
   Genes: GRMZM2G024482

6. (rev)
   4-Hydroxy-2-Oxo-Heptanedioate -> 2-Oxohept-3-Enedioate + H2O  (q)
   Genes: GRMZM2G024482